Nucleotide interconversion in Streptococcus agalactiae MRI Z1 213
Subsystem of AGORA2 Streptococcus agalactiae MRI Z1 213, a genome-scale metabolic model of Streptococcus agalactiae MRI Z1 213, version 2.01. It holds 70 reactions and 49 genes.

1. 2,3-Cyclic UMP 3-nucleotidohydrolase, EC 3.1.4.16
   2,3-cyclic UMP(1-) + H2O → 3-UMP(2-) + H+  (cytosol)
   Genes: WP_000033915.1 or SAG0161_RS122205

2. 2,3-Cyclic CMP 3-nucleotidohydrolase, EC 3.1.4.16
   2,3-Cyclic CMP + H2O → 3-cmp + H+  (cytosol)
   Genes: SAG0161_RS122205 or WP_000033915.1

3. 2,3-Cyclic AMP 3-nucleotidohydrolase, EC 3.1.4.16
   2,3-Cyclic AMP + H2O → 3-AMP(2-) + H+  (cytosol)
   Genes: SAG0161_RS122205 or WP_000033915.1

4. 2,3-Cyclic GMP 3-nucleotidohydrolase, EC 3.1.4.16
   2,3-Cyclic GMP + H2O → 3-GMP + H+  (cytosol)
   Genes: WP_000033915.1 or SAG0161_RS122205

5. Adenylate Kinase, EC 2.7.4.3
   AMP + ATP ⇌ 2 ADP  (cytosol)
   Genes: 1154876.3.1074_17.peg

6. Adentylate Kinase (GTP), EC 2.7.4.10, 2.7.4.4
   AMP + GTP ⇌ ADP + GDP  (cytosol)
   Genes: 1154876.3.1074_17.peg

7. Adenylate Cyclase, EC 4.6.1.1
   ATP → 3,5-cyclic AMP(1-) + Diphosphate  (cytosol)
   Genes: (SAG0161_RS123370 or WP_000149079.1) or (WP_000149079.1 or SAG0161_RS123370)

8. ADPribose Diphosphatase, EC 3.6.1.13
   ADPribose + H2O → AMP + 2 H+ + alpha-D-Ribose 5-phosphate  (cytosol)
   Genes: SAG0161_RS117585 or QOR44_RS07540 [WP_000344991.1]

9. 3, 5-Bisphosphate Nucleotidase, EC 3.1.3.7, 3.1.3.97
   H2O + adenosine 3,5-bismonophosphate(4-) → AMP + phosphate  (cytosol)

10. ATPcytidine 5-Phosphotransferase, EC 2.7.1.213, 2.7.1.48
   ATP + Cytidine → ADP + CMP + H+  (cytosol)
   Genes: SAG0161_RS123335 or udk [WP_001227823.1]

11. cytidine kinase (GTP), EC 2.7.1.213, 2.7.1.48
   Cytidine + GTP → CMP + GDP + H+  (cytosol)
   Genes: SAG0161_RS123335 or udk [WP_001227823.1]

12. Cytidylate Kinase (CMP), EC 2.7.4.14, 2.7.4.25
   ATP + CMP ⇌ ADP + CDP  (cytosol)
   Genes: WP_001084715.1 or SAG0161_RS123715

13. adenylate kinase (CTP)
   AMP + CTP ⇌ ADP + CDP  (cytosol)
   Genes: 1154876.3.1074_17.peg

14. Nucleoside-Diphosphate Kinase (ATP:CDP), EC 2.7.4.6
   ATP + CDP ⇌ ADP + CTP  (cytosol)
   Genes: SAG0161_RS123470 or WP_000438312.1

15. ribonucleoside-triphosphate reductase (CTP), EC 1.17.4.2
   CTP + Reduced thioredoxin → dCTP + H2O + Oxidized thioredoxin  (cytosol)
   Genes: SAG0161_RS123830

16. adenylate kinase (dCTP)
   AMP + dCTP ⇌ ADP + dCDP  (cytosol)
   Genes: 1154876.3.1074_17.peg

17. Cytidylate Kinase (dCMP), EC 2.7.4.13, 2.7.4.14, 2.7.4.25
   ATP + dCMP ⇌ ADP + dCDP  (cytosol)
   Genes: SAG0161_RS123715 or WP_001084715.1

18. Nucleoside-Diphosphate Kinase (ATP:dCDP), EC 2.7.4.6
   ATP + dCDP ⇌ ADP + dCTP  (cytosol)
   Genes: SAG0161_RS123470 or WP_000438312.1

19. Ribonucleoside-Diphosphate Reductase (CDP), EC 1.17.4.1
   CDP + Reduced thioredoxin → dCDP + H2O + Oxidized thioredoxin  (cytosol)
   Genes: (SAG0161_RS113790 or SAG0161_RS118880) and (SAG0161_RS122210 or SAG0161_RS118875) and (SAG0161_RS113785 or SAG0161_RS118870)

20. Deoxyuridine Kinase (ATP:Deoxyuridine), EC 2.7.1.145, 2.7.1.21
   ATP + Deoxyuridine → ADP + dUMP + H+  (cytosol)
   Genes: SAG0161_RS117040 or QOR44_RS05390 [WP_000068109.1]

21. Thymidylate Synthase, EC 2.1.1.45
   dUMP + 5,10-Methylenetetrahydrofolate → 7,8-Dihydrofolate + dTMP  (cytosol)
   Genes: 1154876.3.804_20.peg

22. DTMP Kinase, EC 2.7.4.12, 2.7.4.13, 2.7.4.9
   ATP + dTMP → ADP + dTDP  (cytosol)
   Genes: SAG0161_RS117425 or WP_000715592.1

23. adenylate kinase (dTTP)
   AMP + dTTP ⇌ ADP + dTDP  (cytosol)
   Genes: 1154876.3.1074_17.peg

24. Nucleoside-Diphosphate Kinase (ATP:dTDP), EC 2.7.4.6
   ATP + dTDP ⇌ ADP + dTTP  (cytosol)
   Genes: SAG0161_RS123470 or WP_000438312.1

25. ATP:dUMP Phosphotransferase, EC 3.2.1.18
   ATP + dUMP ⇌ ADP + dUDP  (cytosol)
   Genes: SAG0161_RS116465 or gmk [WP_000003861.1]

26. adenylate kinase (dUTP)
   AMP + dUTP ⇌ ADP + dUDP  (cytosol)
   Genes: 1154876.3.1074_17.peg

27. Nucleoside-Diphosphate Kinase (ATP:dUDP), EC 2.7.4.6
   ATP + dUDP ⇌ ADP + dUTP  (cytosol)
   Genes: SAG0161_RS123470 or WP_000438312.1

28. Deoxyuridine Phosphorylase, EC 2.4.2.1, 2.4.2.2, 2.4.2.3, 2.4.2.4
   Deoxyuridine + phosphate ⇌ 2-Deoxy-D-ribose 1-phosphate + uracil  (cytosol)
   Genes: (SAG0161_RS122725 or SAG0161_RS122735) or (WP_000173385.1 or deoD [WP_000022113.1])

29. Nucleoside-Diphosphate Kinase (ATP:GDP), EC 2.7.4.6
   ATP + GDP ⇌ ADP + GTP  (cytosol)
   Genes: SAG0161_RS123470 or WP_000438312.1

30. Nucleoside-Diphosphate Kinase (ATP:DIDP), EC 2.7.4.6
   ATP + dIDP ⇌ ADP + dITP(4-)  (cytosol)
   Genes: WP_000438312.1

31. Nucleoside-Diphosphate Kinase (ATP:UDP), EC 2.7.4.6
   ATP + UDP ⇌ ADP + UTP  (cytosol)
   Genes: 1154876.3.164_16.peg

32. CTP Synthase (NH3), EC 6.3.4.2
   ATP + Ammonium + UTP → ADP + CTP + 2 H+ + phosphate  (cytosol)
   Genes: SAG0161_RS114635 or (WP_000514057.1 or SAG0161_RS114545)

33. UTPcytidine 5-phosphotransferase, EC 2.7.1.48
   Cytidine + UTP → CMP + H+ + UDP  (cytosol)
   Genes: SAG0161_RS123335 or udk [WP_001227823.1]

34. ribonucleoside-triphosphate reductase (UTP), EC 1.17.4.2
   Reduced thioredoxin + UTP → dUTP + H2O + Oxidized thioredoxin  (cytosol)
   Genes: SAG0161_RS123830

35. Uridine triphosphate:AMP phosphotransferase, EC 2.7.4.10
   AMP + UTP ⇌ ADP + UDP  (cytosol)
   Genes: 1154876.3.1074_17.peg

36. ATP:nucleoside-phosphate phosphotransferase
   ATP + Nucleoside phosphate ⇌ ADP + Nucleoside diphosphate  (cytosol)
   Genes: gmk [WP_000003861.1] or SAG0161_RS116465

37. 5-Nucleotidase (AMP), EC 3.1.3.5
   AMP + H2O → Adenosine + phosphate  (cytosol)
   Genes: SAG0161_RS120425

38. Adenosine Kinase, EC 2.7.1.20, 2.7.1.74
   Adenosine + ATP → ADP + AMP + H+  (cytosol)
   Genes: SAG0161_RS117790 or WP_000930248.1

39. Purine-Nucleoside Phosphorylase (Adenosine), EC 2.4.2.1
   Adenosine + phosphate ⇌ Adenine + alpha-D-Ribose 1-phosphate  (cytosol)
   Genes: (SAG0161_RS122725 or SAG0161_RS122735) or (deoD [WP_000022113.1] or WP_000173385.1)

40. Purine-Nucleoside Phosphorylase (Xanthosine), EC 2.4.2.-, 2.4.2.1
   phosphate + xanthosine ⇌ alpha-D-Ribose 1-phosphate + Xanthine  (cytosol)
   Genes: (SAG0161_RS122725 or SAG0161_RS122735) or (WP_000173385.1 or deoD [WP_000022113.1])

41. Ribonucleoside-Diphosphate Reductase (ADP), EC 1.17.4.1
   ADP + Reduced thioredoxin → dADP + H2O + Oxidized thioredoxin  (cytosol)
   Genes: (SAG0161_RS118880 or SAG0161_RS113790) and (SAG0161_RS113785 or SAG0161_RS118870) and (SAG0161_RS122210 or SAG0161_RS118875)

42. adenylate kinase (dATP)
   AMP + dATP ⇌ ADP + dADP  (cytosol)
   Genes: 1154876.3.1074_17.peg

43. guanylate kinase (GMPdATP), EC 2.7.4.8
   dATP + GMP ⇌ dADP + GDP  (cytosol)
   Genes: SAG0161_RS116465 or gmk [WP_000003861.1]

44. Nucleoside-Diphosphate Kinase (ATP:dADP), EC 2.7.4.6
   ATP + dADP ⇌ ADP + dATP  (cytosol)
   Genes: SAG0161_RS123470 or WP_000438312.1

45. ATP:AMP Phosphotransferase Ec:2.7.4.11
   ATP + dAMP(2-) ⇌ ADP + dADP  (cytosol)
   Genes: SAG0161_RS119110 or WP_001050423.1

46. Ribonucleoside-Diphosphate Reductase (GDP), EC 1.17.4.1
   GDP + Reduced thioredoxin → dGDP + H2O + Oxidized thioredoxin  (cytosol)
   Genes: (SAG0161_RS118870 or SAG0161_RS113785) and (SAG0161_RS122210 or SAG0161_RS118875) and (SAG0161_RS118880 or SAG0161_RS113790)

47. adenylate kinase (dGTP)
   AMP + dGTP ⇌ ADP + dGDP  (cytosol)
   Genes: 1154876.3.1074_17.peg

48. Deoxyguanylate Kinase (dGMP:ATP), EC 2.7.4.12, 2.7.4.13, 2.7.4.8
   ATP + dGMP ⇌ ADP + dGDP  (cytosol)
   Genes: (SAG0161_RS116465 or gmk [WP_000003861.1]) or (gmk [WP_000003861.1] or SAG0161_RS116465)

49. Nucleoside-Diphosphate Kinase (ATP:dGDP), EC 2.7.4.6
   ATP + dGDP ⇌ ADP + dGTP  (cytosol)
   Genes: SAG0161_RS123470 or WP_000438312.1

50. Nucleoside triphosphate tripolyhydrolase, EC 3.1.5.1
   dGTP + H2O → Deoxyguanosine + triphosphate(5-)  (cytosol)
   Genes: SAG0161_RS119750

51. ATP:Deoxyguanosine 5-Phosphotransferase, EC 2.7.1.113
   ATP + Deoxyguanosine → ADP + dGMP + H+  (cytosol)
   Genes: (SAG0161_RS113650 and (SAG0161_RS113650 or WP_000909521.1)) or SAG0161_RS113650

52. 5-Nucleotidase (dGMP), EC 3.1.3.5, 3.1.3.89
   dGMP + H2O → Deoxyguanosine + phosphate  (cytosol)
   Genes: SAG0161_RS120425

53. adenylate kinase (Inorganic triphosphate), EC 2.7.4.3
   AMP + triphosphate(5-) ⇌ ADP + Diphosphate  (cytosol)
   Genes: SAG0161_RS119110 or WP_001050423.1

54. Ribonucleoside-Diphosphate Reductase (UDP), EC 1.17.4.1
   Reduced thioredoxin + UDP → dUDP + H2O + Oxidized thioredoxin  (cytosol)
   Genes: (SAG0161_RS122210 or SAG0161_RS118875) and (SAG0161_RS113785 or SAG0161_RS118870) and (SAG0161_RS118880 or SAG0161_RS113790)

55. ribonucleoside-triphosphate reductase (ATP), EC 1.17.4.2
   ATP + Reduced thioredoxin → dATP + H2O + Oxidized thioredoxin  (cytosol)
   Genes: SAG0161_RS123830

56. ribonucleoside-triphosphate reductase (GTP), EC 1.17.4.2
   GTP + Reduced thioredoxin → dGTP + H2O + Oxidized thioredoxin  (cytosol)
   Genes: SAG0161_RS123830

57. Thymidine Kinase (ATP:Thymidine), EC 2.7.1.145, 2.7.1.21
   ATP + Thymidine → ADP + dTMP + H+  (cytosol)
   Genes: QOR44_RS05390 [WP_000068109.1] or SAG0161_RS117040

58. UMP Kinase, EC 2.7.4.14, 2.7.4.22, 2.7.4.4
   ATP + UMP ⇌ ADP + UDP  (cytosol)
   Genes: (SAG0161_RS119110 or WP_001050423.1) or (gmk [WP_000003861.1] or SAG0161_RS116465)

59. Adenylosuccinate Synthase, EC 6.3.4.4
   L-aspartate + GTP + IMP → N6-(1,2-Dicarboxyethyl)-AMP + GDP + 2 H+ + phosphate  (cytosol)
   Genes: 1154876.3.2190.peg

60. ITPcytidine 5-phosphotransferase, EC 2.7.4.14
   Cytidine + ITP(3-) → CMP + H+ + IDP(3-)  (cytosol)
   Genes: WP_001084715.1 or SAG0161_RS123715

61. Nucleoside-Diphosphate Kinase (ATP:IDP), EC 2.7.4.6
   ATP + IDP(3-) ⇌ ADP + ITP(3-)  (cytosol)
   Genes: SAG0161_RS123470 or WP_000438312.1

62. Deoxyadenosine Deaminase, EC 3.5.4.4
   2-deoxyadenosine + H2O + H+ → Deoxyinosine + Ammonium  (cytosol)
   Genes: WP_000189639.1 or SAG0161_RS119625

63. Deoxyadenosine Kinase, EC 2.7.1.145, 2.7.1.74, 2.7.1.76
   ATP + 2-deoxyadenosine → ADP + dAMP(2-) + H+  (cytosol)
   Genes: SAG0161_RS113650 and (SAG0161_RS113650 or WP_000909521.1)

64. 5-Nucleotidase (dAMP), EC 3.1.3.5, 3.1.3.89
   dAMP(2-) + H2O → 2-deoxyadenosine + phosphate  (cytosol)
   Genes: SAG0161_RS120425

65. Guanylate Kinase (GMP:ATP), EC 2.7.4.8
   ATP + GMP ⇌ ADP + GDP  (cytosol)
   Genes: (gmk [WP_000003861.1] or SAG0161_RS116465) or (SAG0161_RS116465 or gmk [WP_000003861.1])

66. GMP Reductase, EC 1.7.1.7
   GMP + 2 H+ + NADPH → IMP + NADP+ + Ammonium  (cytosol)
   Genes: 1154876.3.178.peg

67. IMP Dehydrogenase, EC 1.1.1.205
   H2O + IMP + NAD+ → H+ + NADH + Xanthosine 5-phosphate  (cytosol)
   Genes: 1154876.3.1596_19.peg

68. GMP Synthase, EC 6.3.5.2
   ATP + L-glutamine + H2O + Xanthosine 5-phosphate → AMP + L-glutamate + GMP + 2 H+ + Diphosphate  (cytosol)
   Genes: 1154876.3.699_17.peg

69. 5-Nucleotidase (GMP), EC 3.1.3.5
   GMP + H2O → Guanosine + phosphate  (cytosol)
   Genes: SAG0161_RS120425

70. 5-Nucleotidase (XMP), EC 3.1.3.5
   H2O + Xanthosine 5-phosphate → phosphate + xanthosine  (cytosol)
   Genes: SAG0161_RS120425

Genes: WP_000033915.1, SAG0161_RS122205, 1154876.3.1074_17.peg, SAG0161_RS119110, WP_001050423.1, SAG0161_RS123370, WP_000149079.1, SAG0161_RS117790, WP_000930248.1, SAG0161_RS117585, QOR44_RS07540, 1154876.3.2190.peg, SAG0161_RS114635, WP_000514057.1, SAG0161_RS114545, SAG0161_RS123335, udk, WP_001084715.1, SAG0161_RS123715, WP_000189639.1, SAG0161_RS119625, SAG0161_RS113650, WP_000909521.1, SAG0161_RS116465, gmk, SAG0161_RS117425, WP_000715592.1, SAG0161_RS117040, QOR44_RS05390, SAG0161_RS122725, SAG0161_RS122735, WP_000173385.1, deoD, 1154876.3.178.peg, 1154876.3.699_17.peg, 1154876.3.1596_19.peg, SAG0161_RS123470, WP_000438312.1, 1154876.3.164_16.peg, SAG0161_RS120425, SAG0161_RS119750, SAG0161_RS118880, SAG0161_RS113790, SAG0161_RS113785, SAG0161_RS118870, SAG0161_RS122210, SAG0161_RS118875, SAG0161_RS123830, 1154876.3.804_20.peg